GCA_002925905.1 (dienerlab/2026_strain_course): (-)-dehydrodiconiferyl alcohol degradation
Organism: an organism or community that the file does not name
5 reactions and 14 genes.

reaction | equation | compartment | EC | gene rule | PMID
rxn01032_c0: Benzaldehyde:NAD+ oxidoreductase | H2O + NAD + Benzaldehyde <-> 2 H+ + NADH + Benzoate | cytosol | 1.2.1.29 | PRDB01000001_1_1227 or PRDB01000001_1_880 or PRDB01000002_1_49 or PRDB01000006_1_224 or PRDB01000007_1_26 or PRDB01000007_1_75 or PRDB01000008_1_181 or PRDB01000011_1_191 | -
rxn01918_c0: Gentisate aldehyde:NAD+ oxidoreductase | H2O + NAD + Gentisate aldehyde <-> 2 H+ + NADH + Gentisate | cytosol | 1.2.1.29 | PRDB01000001_1_1227 or PRDB01000001_1_880 or PRDB01000002_1_49 or PRDB01000006_1_224 or PRDB01000007_1_26 or PRDB01000007_1_75 or PRDB01000008_1_181 or PRDB01000011_1_191 | -
rxn01943_c0: 4-Hydroxyphenylacetaldehyde:NAD+ oxidoreductase | H2O + NAD + 4-Hydroxyphenylacetaldehyde <-> 2 H+ + NADH + 4-Hydroxyphenylacetate | cytosol | 1.2.1.5 | PRDB01000001_1_1227 or PRDB01000001_1_880 or PRDB01000002_1_49 or PRDB01000006_1_224 or PRDB01000007_1_26 or PRDB01000007_1_75 or PRDB01000008_1_181 or PRDB01000011_1_191 | -
rxn02364_c0: 3,4-Dihydroxyphenylacetaldehyde:NAD+ oxidoreductase | H2O + NAD + Protocatechuatealdehyde <-> 2 H+ + NADH + Homoprotocatechuate | cytosol | 1.2.1.3 | PRDB01000001_1_1227 or PRDB01000001_1_718 or PRDB01000001_1_760 or PRDB01000001_1_866 or PRDB01000001_1_880 or PRDB01000002_1_223 or PRDB01000002_1_49 or PRDB01000005_1_69 or PRDB01000006_1_224 or PRDB01000007_1_26 or PRDB01000007_1_68 or PRDB01000007_1_75 or PRDB01000008_1_181 or PRDB01000011_1_191 | -
rxn03550_c0: p-cumic aldehyde:NAD+ oxidoreductase | H2O + NAD + Cuminaldehyde <-> 2 H+ + NADH + p-Cumate | cytosol | 1.2.1.29 | PRDB01000001_1_1227 or PRDB01000001_1_880 or PRDB01000002_1_49 or PRDB01000006_1_224 or PRDB01000007_1_26 or PRDB01000007_1_75 or PRDB01000008_1_181 or PRDB01000011_1_191 | -